One subsystem of Path2Models BMID000000141210, a genome-scale metabolic model of Fibrobacter succinogenes (strain ATCC 19169 / S85): 4 reactions and 3 genes.
The model assigns no subsystems; reactions are grouped by the KEGG pathway of their KEGG reaction, so a group may be only a fragment of its pathway. Arrows are two-way because the pipeline did not curate directions.

1. glutathione:hydrogen-peroxide oxidoreductase, EC 1.11.1.9
   hydrogen peroxide + 2 glutathione <=> glutathione disulfide(2-) + 2 H2O  (intracellular)
   Genes: Fisuc_0921

2. Isocitrate:NADP+ oxidoreductase (decarboxylating), EC 1.1.1.42
   CO(2) + 2-oxoglutarate + NADPH <=> NADP(+) + isocitrate(3-)  (intracellular)
   Genes: Fisuc_0675

3. L-cysteinylglycine dipeptidase, EC 3.4.11.1, 3.4.11.2, 3.4.11.23, 3.4.13.-, 3.4.13.18, 3.4.13.3
   H2O + L-cysteinylglycine <=> glycine + L-cysteine zwitterion  (intracellular)
   Genes: Fisuc_2983

4. R04951, EC 3.4.11.1, 3.4.11.2, 3.4.11.23, 3.4.13.-
   H2O + R-S-Cysteinylglycine <=> S-alkyl-L-cysteine + glycine  (intracellular)
   Genes: Fisuc_2983

Subsystem: Glutathione metabolism